One subsystem of AGORA2 Staphylococcus epidermidis VCU128, a genome-scale metabolic model of Staphylococcus epidermidis VCU128, version 2.01: 18 reactions and 4 genes.

1. Hydrolysis of L-alanyl-L-aspartate, EC 3.4.11.23
   L-alanyl-L-aspartate + H2O <-> L-alanine + L-aspartate  (cytosol)
   Genes: (WP_002447444.1 or SEVCU128_RS06120) or SEVCU128_RS01290 or SEVCU128_RS10565

2. Hydrolysis of L-alanyl-L-glutamine, EC 3.4.11.23
   L-alanyl-L-glutamine + H2O <-> L-alanine + L-glutamine  (cytosol)
   Genes: (SEVCU128_RS06120 or WP_002447444.1) or SEVCU128_RS01290 or SEVCU128_RS10565

3. Hydrolysis of L-alanyl-L-glutamate, EC 3.4.11.23
   L-alanyl-L-glutamate + H2O <-> L-alanine + L-glutamate  (cytosol)
   Genes: (SEVCU128_RS06120 or WP_002447444.1) or SEVCU128_RS01290 or SEVCU128_RS10565

4. Hydrolysis of L-alanylglycine, EC 3.4.11.23
   L-alanylglycine + H2O <-> L-alanine + Glycine  (cytosol)
   Genes: (WP_002447444.1 or SEVCU128_RS06120) or SEVCU128_RS01290 or SEVCU128_RS10565

5. Hydrolysis of L-alanyl-L-histidine, EC 3.4.11.23
   L-alanyl-L-histidine + H2O <-> L-alanine + L-histidine  (cytosol)
   Genes: (WP_002447444.1 or SEVCU128_RS06120) or SEVCU128_RS01290 or SEVCU128_RS10565

6. Hydrolysis of L-alanyl-L-leucine, EC 3.4.11.23
   L-alanyl-L-leucine + H2O <-> L-alanine + L-leucine  (cytosol)
   Genes: (SEVCU128_RS06120 or WP_002447444.1) or SEVCU128_RS01290 or SEVCU128_RS10565

7. Hydrolysis of L-alanyl-L-threonine, EC 3.4.11.23
   L-alanyl-L-threonine + H2O <-> L-alanine + L-threonine  (cytosol)
   Genes: (SEVCU128_RS06120 or WP_002447444.1) or SEVCU128_RS01290 or SEVCU128_RS10565

8. Hydrolysis of L-methionyl-L-alanine, EC 3.4.11.23
   H2O + L-methionyl-L-alanine <-> L-alanine + L-methionine  (cytosol)
   Genes: (WP_002447444.1 or SEVCU128_RS06120) or SEVCU128_RS01290 or SEVCU128_RS10565

9. Hydrolysis of Glycyl-L-methionine, EC 3.4.11.23
   Glycyl-L-methionine + H2O <-> Glycine + L-methionine  (cytosol)
   Genes: (SEVCU128_RS06120 or WP_002447444.1) or SEVCU128_RS01290 or SEVCU128_RS10565

10. Hydrolysis of Glycyl-L-asparagine, EC 3.4.11.23
   Glycyl-L-asparagine + H2O <-> L-asparagine + Glycine  (cytosol)
   Genes: (SEVCU128_RS06120 or WP_002447444.1) or SEVCU128_RS01290 or SEVCU128_RS10565

11. Hydrolysis of Glycyl-L-aspartate, EC 3.4.11.23
   Glycyl-L-aspartate + H2O <-> L-aspartate + Glycine  (cytosol)
   Genes: (SEVCU128_RS06120 or WP_002447444.1) or SEVCU128_RS01290 or SEVCU128_RS10565

12. Hydrolysis of Glycyl-L-glutamine, EC 3.4.11.23
   Glycyl-L-glutamine + H2O <-> L-glutamine + Glycine  (cytosol)
   Genes: (WP_002447444.1 or SEVCU128_RS06120) or SEVCU128_RS01290 or SEVCU128_RS10565

13. Hydrolysis of Glycyl-L-glutamate, EC 3.4.11.23
   Glycyl-L-glutamate + H2O <-> L-glutamate + Glycine  (cytosol)
   Genes: (WP_002447444.1 or SEVCU128_RS06120) or SEVCU128_RS01290 or SEVCU128_RS10565

14. Hydrolysis of Glycylleucine, EC 3.4.11.2
   Glycylleucine + H2O <-> Glycine + L-leucine  (cytosol)
   Genes: (WP_002447444.1 or SEVCU128_RS06120) or SEVCU128_RS01290 or SEVCU128_RS10565

15. Hydrolysis of Glycylphenylalanine, EC 3.4.11.2
   Glycylphenylalanine + H2O <-> Glycine + L-phenylalanine  (cytosol)
   Genes: (SEVCU128_RS06120 or WP_002447444.1) or SEVCU128_RS01290 or SEVCU128_RS10565

16. Hydrolysis of Prolylglycine, EC 3.4.13.18
   Glycylproline + H2O <-> Glycine + L-proline  (cytosol)
   Genes: (WP_002447444.1 or SEVCU128_RS06120) or SEVCU128_RS01290 or SEVCU128_RS10565

17. Hydrolysis of Glycyl-L-tyrosine, EC 3.4.11.23
   Glycyl-L-tyrosine + H2O <-> Glycine + L-tyrosine  (cytosol)
   Genes: (WP_002447444.1 or SEVCU128_RS06120) or SEVCU128_RS01290 or SEVCU128_RS10565

18. Gly-Cys aminopeptidase
   Gly-Cys + H2O -> L-cysteine + Glycine  (cytosol)
   Genes: (SEVCU128_RS06120 or WP_002447444.1) or SEVCU128_RS01290 or SEVCU128_RS10565

Subsystem: Peptide metabolism